# Cationic antimicrobial peptide (CAMP) resistance - Salmonella enterica subsp. enterica serovar Typhimurium DT2
KEGG pathway senr01503
Organism: Salmonella enterica subsp. enterica serovar Typhimurium DT2 (Prokaryotes > Bacteria > Enterobacteria > Salmonella)
The steps and any description are KEGG's general ones. This genome's genes are matched to them by orthology.
Class: Human Diseases > Drug resistance: antimicrobial

Cationic antimicrobial peptides (CAMPs) play an important role in host defense against microbial infection and are key components of the innate immune response. These are found among all classes of life ranging from prokaryotes to humans. In addition to the natural peptides, thousands of synthetic variants have been produced. CAMPs weaken the integrity of the bacterial inner and outer membranes and subsequently kill bacterial cells. On the other hand, bacteria have developed a number of mechanisms against CAMPs. These resistance mechanisms include decreased affinity to CAMPs by substitution of anionic cell surface constituents with cationic molecules; biosynthesis and crosslinking of cell envelope components; external trapping mechanisms that bind or neutralize the CAMPs by direct secretion of proteins, or the release of CAMPs binding molecules from the host cell surface; membrane efflux pumps; and production of peptidases.

Interactions and regulation (reference wiring, genes placed by orthology)
  C18G peptide activates phoQ.
  phoQ activates phoP.
  phoP induces expression of pagP, STMDT2_22661 [arnB], pmrF, STMDT2_22681 [arnA], STMDT2_22691 [arnD], pqaB, STMDT2_22711 [arnE], STMDT2_22721 [arnF] and pmrD.
  pmrD activates basR.
  basR induces expression of STMDT2_22661 [arnB], pmrF, STMDT2_22681 [arnA], STMDT2_22691 [arnD], pqaB, STMDT2_22711 [arnE], STMDT2_22721 [arnF] and STMDT2_41441 [eptA].
  basS activates basR.
  C18G peptide inhibits pgtE.
  sapA binds sapB.
  sapD binds sapB.
  sapF binds sapC.
  cutF activates cpxA.
  cpxA activates cpxR.
  cpxR induces expression of amiB/amiA/STMDT2_28901 [amiABC], STMDT2_11501 [ldtA_B_C_E], htrA, dsbA, ppiA and marA.
  marA induces expression of acrA, acrB and tolC.
  acrA binds acrB.
  The complex of acrA + acrB binds tolC.
  lpxA activates KDO2-lipid A.

Genes
  phoQ (STMDT2_11661): sensor protein PhoQ, regulator of virulence determinants [K07637; EC 2.7.13.3]
  phoP (STMDT2_11671): transcriptional regulatory protein PhoP, regulator of virulence determinants [K07660]
  yhjW (STMDT2_35201): putative membrane protein [K12975; EC 2.7.8.42]
  pagP (STMDT2_06191): antimicrobial peptide resistance and lipid A acylation protein [K12973; EC 2.3.1.251]
  STMDT2_22661: putative lipopolysaccharide biosynthesis protein [K07806; EC 2.6.1.87]
  pmrF (STMDT2_22671): putative lipopolysaccharide modification protein [K10012; EC 2.4.2.53]
  STMDT2_22681: putative lipopolysaccharide modification protein [K10011; EC 2.1.2.13, 1.1.1.305]
  STMDT2_22691: conserved hypothetical protein [K13014; EC 3.5.1.-]
  pqaB (STMDT2_22701): melittin resistance protein PqaB [K07264; EC 2.4.2.43]
  STMDT2_22711: unnamed protein product [K12962]
  STMDT2_22721: putative membrane protein [K12963]
  pmrD (STMDT2_22731): polymyxin B resistance protein [K19238]
  basS (STMDT2_41421): two-component sensor kinase [K07643; EC 2.7.13.3]
  basR (STMDT2_41431): two-component response regulator [K07771]
  STMDT2_41441: putative membrane protein [K03760; EC 2.7.8.43]
  sapA (STMDT2_16151): peptide transport periplasmic protein SapA precursor [K19226]
  sapB (STMDT2_16161): peptide transport system permease protein SapB [K19227]
  sapC (STMDT2_16171): peptide transport system permease protein SapC [K19228]
  sapD (STMDT2_16181): peptide transport system ATP-binding protein SapD [K19229]
  sapF (STMDT2_16191): peptide transport system ATP-binding protein SapF [K19230]
  pgtE (STMDT2_23631): outer membrane protease E [K08477; EC 3.4.21.-]
  cutF (STMDT2_02431): copper homeostasis protein CutF precursor (lipoprotein nlpE) [K06079]
  cpxA (STMDT2_39211): two-component sensor kinase protein [K07640; EC 2.7.13.3]
  cpxR (STMDT2_39221): two-component response regulatory protein [K07662]
  STMDT2_28901: N-acetylmuramoyl-L-alanine amidase [K01448; EC 3.5.1.28]
  amiB (STMDT2_42061): N-acetylmuramoyl-L-alanine amidase [K01448; EC 3.5.1.28]
  amiA (STMDT2_24131): probable N-acetylmuramoyl-L-alanine amidase [K01448; EC 3.5.1.28]
  STMDT2_11501: putative exported protein [K19236]
  htrA (STMDT2_02111): protease DO precursor; heat shock protein HtrA [K04771; EC 3.4.21.107]
  dsbA (STMDT2_38591): thiol:disulfide interchange protein [K03673; EC 1.8.4.15]
  ppiA (STMDT2_33591): peptidyl-prolyl cis-trans isomerase [K03767; EC 5.2.1.8]
  marA (STMDT2_14461): multiple antibiotic resistance protein MarA [K13632]
  acrA (STMDT2_04721): acriflavin resistance protein A precursor [K03585]
  acrB (STMDT2_04711): acriflavin resistance protein B [K18138]
  tolC (STMDT2_30801): outer membrane protein TolC precursor [K12340]
  lpxA (STMDT2_02301): Acyl-[acyl-carrier-protein]--UDP-N-acetylglucos amine O-acyltransferase [K00677; EC 2.3.1.129]
